Fructose and mannose metabolism in Saccharomyces cerevisiae S288C
Subsystem of Model Exported from COBRA Toolbox (hongzhonglu/yeast_GEM_multi_omics_analysis), a genome-scale metabolic model of Saccharomyces cerevisiae S288C. It holds 7 reactions and 9 genes.

1. D-sorbitol dehydrogenase (D-fructose producing)
   D-glucitol + NAD -> D-fructose + H+ + NADH  (cytoplasm)
   Genes: SOR2 or SOR1

2. fructose-2,6-bisphosphate 2-phosphatase
   beta-D-fructose 2,6-bisphosphate + H2O -> D-fructose 6-phosphate + phosphate  (cytoplasm)
   Genes: YLR345W or FBP26

3. mannose-6-phosphate isomerase
   D-mannose 6-phosphate <-> D-fructose 6-phosphate  (cytoplasm)
   Genes: PMI40
   Note: alternative MetaNetX ID MNXR124423 (PR #220)

4. mannose-1-phosphate guanylyltransferase
   D-mannose 1-phosphate + GTP + H+ -> diphosphate + GDP-alpha-D-mannose  (cytoplasm)
   Genes: PSA1

5. phosphomannomutase
   D-mannose 1-phosphate <-> D-mannose 6-phosphate  (cytoplasm)
   Genes: SEC53

6. fructose-1-phosphate kinase
   ATP + D-fructose 1-phosphate -> ADP + D-fructose 1,6-bisphosphate + H+  (cytoplasm)

7. D-glyceraldehyde kinase
   ATP + D-glyceraldehyde -> ADP + glyceraldehyde 3-phosphate + H+  (cytoplasm)
   Genes: DAK1 or DAK2
   Note: New rxns from databases curation (PR #304)

Genes: SOR2, SOR1, YLR345W, FBP26, PSA1, PMI40, SEC53, DAK1, DAK2